Porphyrin and chlorophyll metabolism in Wolbachia sp.
Subsystem of Wolbachia sp. endosymbiont of Drosophila melanogaster (ModelSEED/ProjectNotebooks), a genome-scale metabolic model of Wolbachia sp.. It holds 10 reactions and 9 genes.
The model file names no subsystems; reactions are grouped by the subsystem or pathway that their identifiers have in BiGG, VMH, KEGG or MetaCyc, so a group may be only a fragment of its pathway.

1. L-Glutamate:tRNA(Glu) ligase (AMP-forming) (rxn06937), EC 6.1.1.17, 6.1.1.24
   tRNA-Glu + L-Glutamate + ATP + H+ -> AMP + PPi + L-Glutamyl-tRNA-Glu  (cytosol)
   Genes: peg_389

2. 5-Aminolevulinate hydro-lyase(adding 5-aminolevulinate and (rxn00029), EC 4.2.1.24
   2 5-Aminolevulinate -> Porphobilinogen + 2 H2O + H+  (cytosol)
   Genes: peg_141

3. Porphobilinogen ammonia-lyase (polymerizing) (rxn00060), EC 2.5.1.61, 4.3.1.8
   4 Porphobilinogen + H2O -> Hydroxymethylbilane + 4 NH3  (cytosol)
   Genes: peg_483

4. Hydroxymethylbilane hydro-lyase(cyclizing) (rxn02264), EC 4.2.1.75
   Hydroxymethylbilane <-> H2O + UroporphyrinogenIII  (cytosol)
   Genes: peg_892

5. Uroporphyrinogen-III carboxy-lyase (rxn02288), EC 4.1.1.37
   4 H+ + UroporphyrinogenIII <-> 4 CO2 + CoproporphyrinogenIII  (cytosol)
   Genes: peg_918

6. Coproporphyrinogen:oxygen oxidoreductase(decarboxylating) (rxn02303), EC 1.3.3.3
   O2 + 2 H+ + CoproporphyrinogenIII <-> 2 H2O + 2 CO2 + ProtoporphyrinogenIX  (cytosol)
   Genes: peg_1091

7. Protoporphyrinogen-IX:oxygen oxidoreductase (rxn02304), EC 1.3.3.4
   3 O2 + 2 ProtoporphyrinogenIX <-> 2 Protoporphyrin + 6 H2O  (cytosol)
   Genes: GAP

8. Protoporphyrin ferro-lyase (rxn00224), EC 4.99.1.1
   Fe2+ + Protoporphyrin <-> Heme + 2 H+  (cytosol)
   Genes: peg_1063

9. Heme O synthase (rxn08707), EC 2.5.1.-
   Heme + H2O + Farnesyldiphosphate <-> hemeO + PPi  (cytosol)
   Genes: peg_268

10. Uroporphyrinogen I carboxy-lyase (rxn03384), EC 4.1.1.37
   4 H+ + UroporphyrinogenI <-> 4 CO2 + CoproporphyrinogenI  (cytosol)
   Genes: peg_918